NT5020 (franciscozorrilla/melanie_screen_GEMs): Glycine, serine and threonine metabolism
Organism: an organism or community that the file does not name
6 reactions and 4 genes.
The model file names no subsystems; reactions are grouped by the subsystem or pathway that their identifiers have in BiGG, VMH, KEGG or MetaCyc, so a group may be only a fragment of its pathway.

1. Betaine-aldehyde dehydrogenase, EC 1.2.1.8
   Betaine aldehyde + H2O + Nicotinamide adenine dinucleotide => Glycine betaine + 2 H+ + Nicotinamide adenine dinucleotide - reduced  (cytosol)

2. Betaine-homocysteine S-methyltransferase, EC 2.1.1.5
   Glycine betaine + L-Homocysteine => L-Methionine + N,N-Dimethylglycine  (cytosol)

3. DMGDH
   Flavin adenine dinucleotide oxidized + H2O + N,N-Dimethylglycine <=> Flavin adenine dinucleotide reduced + Formaldehyde + Sarcosine  (cytosol)

4. Glycine-cleavage complex, EC 1.4.4.2
   Glycine + H+ + Lipoylprotein => CO2 + S Aminomethyldihydrolipoylprotein  (cytosol)
   Genes: NC_014371_1_309 or (NC_014371_1_308 and NC_014371_1_309 and NC_014371_1_310) or (NC_014371_1_308 and NC_014371_1_309 and NC_014371_1_310 and NC_014371_1_311)

5. Dihydrolipoamide dehydrogenase
   Nicotinamide adenine dinucleotide + Dihydrolipoyl carrier protein LarG => H+ + Nicotinamide adenine dinucleotide - reduced + Lipoyl carrier protein LarG  (cytosol)
   Genes: NC_014371_1_308

6. 2-Oxobutanoate dehydrogenase, cytosolic
   2-Oxobutanoate + Coenzyme A + Nicotinamide adenine dinucleotide => CO2 + Nicotinamide adenine dinucleotide - reduced + Propanoyl-CoA  (cytosol)
   Genes: NC_014371_1_308

Genes: NC_014371_1_309, NC_014371_1_308, NC_014371_1_310, NC_014371_1_311